# Metabolic pathways - Paenibacillus thiaminolyticus (part 5 of 8)
KEGG pathway pthi01100
Organism: Paenibacillus thiaminolyticus (Prokaryotes > Bacteria > Bacilli > Paenibacillus)
The steps and any description are KEGG's general ones. This genome's genes are matched to them by orthology.
Only part of this genome's gene assignments is listed here.

[Homoprotocatechuate degradation, homoprotocatechuate => 2-oxohept-3-enedioate (module M00533, partly present)]
(3) 5-Carboxymethyl-2-hydroxymuconate <=> 5-Carboxy-2-oxohept-3-enedioate (R04379, EC 5.3.3.10). Catalysed by 5-carboxymethyl-2-hydroxymuconate isomerase: NDS46_23245.
(4) 5-Carboxy-2-oxohept-3-enedioate <=> 2-Hydroxyhepta-2,4-dienedioate. 5-Carboxy-2-oxohept-3-enedioate <=> 2-Hydroxyhepta-2,4-dienedioate + CO2 (R04380, EC 4.1.1.68). Catalysed by 5-oxopent-3-ene-1,2,5-tricarboxylate decarboxylase / 2-hydroxyhepta-2,4-diene-1,7-dioate isomerase: NDS46_23235, NDS46_23240.
(5) 2-Hydroxyhepta-2,4-dienedioate <=> 2-Oxohept-3-enedioate. 2-Oxohept-3-enedioate <=> 2-Hydroxyhepta-2,4-dienedioate (R04134, EC 5.3.3.-). Catalysed by 5-oxopent-3-ene-1,2,5-tricarboxylate decarboxylase / 2-hydroxyhepta-2,4-diene-1,7-dioate isomerase: NDS46_23235, NDS46_23240.

[Assimilatory nitrate reduction, nitrate => ammonia (module M00531, partly present)]
(1) Nitrate <=> Nitrite. Nitrite + Acceptor + H2O <=> Nitrate + Reduced acceptor (R00798, EC 1.7.99.-). Catalysed by nitrate reductase / nitrite oxidoreductase, alpha subunit: NDS46_16715; nitrate reductase / nitrite oxidoreductase, beta subunit: narH (NDS46_16710); nitrate reductase gamma subunit: narI (NDS46_16700).
(2) Nitrite <=> Ammonia. Ammonia + 2 H2O + 6 Oxidized ferredoxin <=> Nitrite + 6 Reduced ferredoxin + 6 H+ (R00790, EC 1.7.7.1). Catalysed by ferredoxin-nitrite reductase: NDS46_27035. Alternatively: Ammonia + 3 NAD+ + 2 H2O <=> Nitrite + 3 NADH + 3 H+ (R00787, EC 1.7.1.4). Catalysed by nitrite reductase [NAD(P)H] small subunit: nirD (NDS46_18815); nitrite reductase [NAD(P)H] large subunit: nirB (NDS46_18820). Alternatively: Ammonia + 3 NADP+ + 2 H2O <=> Nitrite + 3 NADPH + 3 H+ (R00789, EC 1.7.1.4). Catalysed by nitrite reductase [NAD(P)H] small subunit: nirD; nitrite reductase [NAD(P)H] large subunit: nirB.

[Adenine ribonucleotide degradation, AMP => Urate (module M00958, partly present)]
(1) AMP <=> IMP. Reaction R00181.
(2) IMP <=> Inosine. IMP + H2O <=> Inosine + Orthophosphate (R01126, EC 3.1.3.5). Catalysed by 5'-nucleotidase: NDS46_16470; 5'-nucleotidase / UDP-sugar diphosphatase: NDS46_23675.
(3) From the substrate of step 1: AMP <=> Adenosine. AMP + H2O <=> Adenosine + Orthophosphate (R00183, EC 3.1.3.5). Catalysed by 5'-nucleotidase: NDS46_16470; 5'-nucleotidase / UDP-sugar diphosphatase: NDS46_23675.
(4) Adenosine <=> Inosine. Adenosine + H2O <=> Inosine + Ammonia (R01560, EC 3.5.4.4). Catalysed by purine-nucleoside/S-methyl-5'-thioadenosine phosphorylase / adenosine deaminase: pgeF.
(5) Inosine <=> Hypoxanthine. Inosine + Orthophosphate <=> Hypoxanthine + alpha-D-Ribose 1-phosphate (R01863, EC 2.4.2.1). Catalysed by purine-nucleoside phosphorylase: NDS46_18165; purine-nucleoside phosphorylase: deoD (NDS46_04535), deoD (NDS46_21535), deoD (NDS46_23665); purine-nucleoside/S-methyl-5'-thioadenosine phosphorylase / adenosine deaminase: pgeF.
(6) Hypoxanthine <=> Xanthine. Reaction R01768 or R01769.
(7) Xanthine <=> Urate. Reaction R02103 or R02107.

[CDP-Abe biosynthesis, Glc-1P => CDP-Abe (module M01030, partly present)]
(1) D-Glucose 1-phosphate <=> CDP-glucose. CTP + D-Glucose 1-phosphate <=> Diphosphate + CDP-glucose (R00956, EC 2.7.7.33). Catalysed by glucose-1-phosphate cytidylyltransferase: rfbF (NDS46_14725).
(2) CDP-glucose <=> CDP-4-dehydro-6-deoxy-D-glucose. CDP-glucose <=> CDP-4-dehydro-6-deoxy-D-glucose + H2O (R02426, EC 4.2.1.45). Catalysed by CDP-glucose 4,6-dehydratase: rfbG (NDS46_14730).
(3) CDP-4-dehydro-6-deoxy-D-glucose <=> CDP-4-dehydro-3,6-dideoxy-D-glucose. CDP-4-dehydro-3,6-dideoxy-D-glucose + NAD+ + H2O <=> CDP-4-dehydro-6-deoxy-D-glucose + NADH + H+ (R03391, EC 1.17.1.1). Catalysed by CDP-4-dehydro-6-deoxyglucose reductase, E1: rfbH (NDS46_14720). Alternatively: CDP-4-dehydro-3,6-dideoxy-D-glucose + NADP+ + H2O <=> CDP-4-dehydro-6-deoxy-D-glucose + NADPH + H+ (R03392, EC 1.17.1.1). Catalysed by CDP-4-dehydro-6-deoxyglucose reductase, E1: rfbH.
(4) CDP-4-dehydro-3,6-dideoxy-D-glucose <=> CDP-abequose. Reaction R08711.

[Phenylalanine biosynthesis, chorismate => phenylpyruvate => phenylalanine (module M00024, partly present)]
(1) Chorismate <=> Prephenate (R01715, EC 5.4.99.5). Catalysed by chorismate mutase: aroH (NDS46_17800); chorismate mutase: NDS46_07675; 3-deoxy-7-phosphoheptulonate synthase / chorismate mutase: NDS46_16095.
(2) Prephenate <=> Phenylpyruvate. Prephenate <=> Phenylpyruvate + H2O + CO2 (R01373, EC 4.2.1.51). Catalysed by prephenate dehydratase: pheA (NDS46_07695).
(3) Phenylpyruvate <=> L-Phenylalanine. L-Phenylalanine + 2-Oxoglutarate <=> Phenylpyruvate + L-Glutamate (R00694, EC 2.6.1.9). Catalysed by histidinol-phosphate aminotransferase: hisC.

[Tyrosine biosynthesis, chorismate => HPP => tyrosine (module M00025, partly present)]
(1) Chorismate <=> Prephenate. Reaction R01715 (aroH, NDS46_07675, NDS46_16095), as in step 1 of module M00024.
(2) Prephenate <=> 3-(4-Hydroxyphenyl)pyruvate. Prephenate + NAD+ <=> 3-(4-Hydroxyphenyl)pyruvate + CO2 + NADH + H+ (R01728, EC 1.3.1.12). Catalysed by prephenate dehydrogenase: NDS46_17760.
(3) 3-(4-Hydroxyphenyl)pyruvate <=> L-Tyrosine. L-Tyrosine + 2-Oxoglutarate <=> 3-(4-Hydroxyphenyl)pyruvate + L-Glutamate (R00734, EC 2.6.1.9). Catalysed by histidinol-phosphate aminotransferase: hisC.

[Coenzyme M biosynthesis (module M00358, partly present)]
(1) Phosphoenolpyruvate <=> (2R)-O-Phospho-3-sulfolactate. (2R)-O-Phospho-3-sulfolactate <=> Sulfite + Phosphoenolpyruvate (R07476, EC 4.4.1.19). Catalysed by phosphosulfolactate synthase: NDS46_18480.
(2) (2R)-O-Phospho-3-sulfolactate <=> (2R)-3-Sulfolactate. (2R)-O-Phospho-3-sulfolactate + H2O <=> (2R)-3-Sulfolactate + Orthophosphate (R05789, EC 3.1.3.71). Catalysed by 2-phosphosulfolactate phosphatase: NDS46_18485.
(3) (2R)-3-Sulfolactate <=> 3-Sulfopyruvate. (2R)-3-Sulfolactate + NAD+ <=> 3-Sulfopyruvate + NADH + H+ (R07136, EC 1.1.1.37). Catalysed by malate dehydrogenase: mdh.
(4) 3-Sulfopyruvate <=> Sulfoacetaldehyde. Reaction R05774.
(5) Sulfoacetaldehyde <=> Coenzyme M. Reaction R09153.

[Assimilatory sulfate reduction, sulfate => H2S (module M00176, partly present)]
(1) Sulfate <=> Adenylyl sulfate. ATP + Sulfate <=> Diphosphate + Adenylyl sulfate (R00529, EC 2.7.7.4). Catalysed by sulfate adenylyltransferase: sat (NDS46_26470).
(2) Adenylyl sulfate <=> 3'-Phosphoadenylyl sulfate. ATP + Adenylyl sulfate <=> ADP + 3'-Phosphoadenylyl sulfate (R00509, EC 2.7.1.25). Catalysed by adenylylsulfate kinase: cysC (NDS46_24590).
(3) 3'-Phosphoadenylyl sulfate <=> Sulfite. Thioredoxin + 3'-Phosphoadenylyl sulfate <=> Thioredoxin disulfide + Sulfite + Adenosine 3',5'-bisphosphate (R02021, EC 1.8.4.8). Catalysed by phosphoadenosine phosphosulfate reductase: NDS46_26475.
(4) Sulfite <=> Hydrogen sulfide. Reaction R00858 or R00859.

[Isoleucine biosynthesis, pyruvate => 2-oxobutanoate (module M00535, partly present)]
(1) Pyruvate <=> (R)-2-Methylmalate. Reaction R07399.
(2) (R)-2-Methylmalate <=> 2-Methylmaleate. (R)-2-Methylmalate <=> 2-Methylmaleate + H2O (R03896, EC 4.2.1.35). Catalysed by 3-isopropylmalate/(R)-2-methylmalate dehydratase large subunit: leuC; 3-isopropylmalate/(R)-2-methylmalate dehydratase small subunit: leuD.
(3) 2-Methylmaleate <=> D-erythro-3-Methylmalate. 2-Methylmaleate + H2O <=> D-erythro-3-Methylmalate (R03898, EC 4.2.1.35). Catalysed by 3-isopropylmalate/(R)-2-methylmalate dehydratase large subunit: leuC; 3-isopropylmalate/(R)-2-methylmalate dehydratase small subunit: leuD.
(4) D-erythro-3-Methylmalate <=> 2-Oxobutanoate. 2-Oxobutanoate + CO2 + NADH + H+ <=> D-erythro-3-Methylmalate + NAD+ (R00994, EC 1.1.1.85). Catalysed by 3-isopropylmalate dehydrogenase: leuB.

[Guanine ribonucleotide degradation, GMP => Urate (module M00959, partly present)]
(1) GMP <=> Guanosine. GMP + H2O <=> Guanosine + Orthophosphate (R01227, EC 3.1.3.5). Catalysed by 5'-nucleotidase: NDS46_16470; 5'-nucleotidase / UDP-sugar diphosphatase: NDS46_23675.
(2) Guanosine <=> Guanine. Guanosine + Orthophosphate <=> Guanine + alpha-D-Ribose 1-phosphate (R02147, EC 2.4.2.1). Catalysed by purine-nucleoside phosphorylase: NDS46_18165; purine-nucleoside phosphorylase: deoD; purine-nucleoside/S-methyl-5'-thioadenosine phosphorylase / adenosine deaminase: pgeF.
(3) Guanine <=> Xanthine. Guanine + H2O <=> Xanthine + Ammonia (R01676, EC 3.5.4.3). Catalysed by guanine deaminase: NDS46_00695.
(4) Xanthine <=> Urate. Reaction R02103 or R02107.

[Acylglycerol degradation (module M00098, partly present)]
(1) Triacylglycerol <=> 1,2-Diacyl-sn-glycerol. Triacylglycerol + H2O <=> 1,2-Diacyl-sn-glycerol + Fatty acid (R02250, EC 3.1.1.3). Catalysed by triacylglycerol lipase: NDS46_23310.
(2) 1,2-Diacyl-sn-glycerol <=> 1-Acylglycerol. 1,2-Diacyl-sn-glycerol + H2O <=> 1-Acylglycerol + Fatty acid (R02687, EC 3.1.1.3). Catalysed by triacylglycerol lipase: NDS46_23310.
(3) 1-Acylglycerol <=> Glycerol. Reaction R01351.

[GDP-D-Rha biosynthesis, GDP-Man => GDP-D-Rha (module M01018, partly present)]
(1) GDP-mannose <=> GDP-4-dehydro-6-deoxy-D-mannose. Reaction R00888.
(2) GDP-4-dehydro-6-deoxy-D-mannose <=> GDP-6-deoxy-D-mannose. GDP-6-deoxy-D-mannose + NAD+ <=> GDP-4-dehydro-6-deoxy-D-mannose + NADH + H+ (R03397, EC 1.1.1.281). Catalysed by GDP-4-dehydro-6-deoxy-D-mannose reductase: NDS46_22630. Alternatively: GDP-6-deoxy-D-mannose + NADP+ <=> GDP-4-dehydro-6-deoxy-D-mannose + NADPH + H+ (R03399, EC 1.1.1.281). Catalysed by GDP-4-dehydro-6-deoxy-D-mannose reductase: NDS46_22630.

[Further reactions]
* 3-Hydroxypropionyl-CoA <=> Propenoyl-CoA. 3-Hydroxypropionyl-CoA <=> Propenoyl-CoA + H2O (R03045, EC 4.2.1.17). Catalysed by enoyl-CoA hydratase: NDS46_05035.
* Propenoyl-CoA <=> Propanoyl-CoA. Propanoyl-CoA + NADP+ <=> Propenoyl-CoA + NADPH + H+ (R00919, EC 1.3.1.-). Catalysed by acrylyl-CoA reductase (NADPH): NDS46_21050.
* Catechol <=> 2-Hydroxymuconate semialdehyde. Catechol + Oxygen <=> 2-Hydroxymuconate semialdehyde (R00816, EC 1.13.11.2). Catalysed by catechol 2,3-dioxygenase: NDS46_29000.
* 4-Hydroxy-2-oxopentanoate <=> Pyruvate + Acetaldehyde. Acetaldehyde + Pyruvate <=> 4-Hydroxy-2-oxopentanoate (R00750, EC 4.1.3.39). Catalysed by 4-hydroxy 2-oxovalerate aldolase: NDS46_22670.
* Acetaldehyde <=> Acetyl-CoA. Acetaldehyde + CoA + NAD+ <=> Acetyl-CoA + NADH + H+ (R00228, EC 1.2.1.10). Catalysed by acetaldehyde dehydrogenase (acetylating): NDS46_14810, NDS46_24730; acetaldehyde dehydrogenase / alcohol dehydrogenase: adhE (NDS46_18800).
* 4-Methylcatechol <=> 2-Hydroxy-5-methyl-cis,cis-muconic semialdehyde. 4-Methylcatechol + Oxygen <=> 2-Hydroxy-5-methyl-cis,cis-muconic semialdehyde (R05295, EC 1.13.11.2). Catalysed by catechol 2,3-dioxygenase: NDS46_29000.
* 3-Oxo-OPC8-CoA <=> OPC6-CoA. OPC6-CoA + Acetyl-CoA <=> CoA + 3-Oxo-OPC8-CoA (R07891, EC 2.3.1.16). Catalysed by acetyl-CoA acyltransferase: NDS46_05130.
* 3-Oxo-OPC6-CoA <=> OPC4-CoA. OPC4-CoA + Acetyl-CoA <=> CoA + 3-Oxo-OPC6-CoA (R07895, EC 2.3.1.16). Catalysed by acetyl-CoA acyltransferase: NDS46_05130.
* 3-Oxo-OPC4-CoA <=> (+)-7-Isojasmonic acid CoA. (+)-7-Isojasmonic acid CoA + Acetyl-CoA <=> CoA + 3-Oxo-OPC4-CoA (R07899, EC 2.3.1.16). Catalysed by acetyl-CoA acyltransferase: NDS46_05130.
* 2-Oxoglutarate <=> L-Glutamate. L-Glutamate + NADP+ + H2O <=> 2-Oxoglutarate + Ammonia + NADPH + H+ (R00248, EC 1.4.1.13). Catalysed by glutamate synthase (NADPH) large chain: gltB (NDS46_25040); glutamate synthase (NADPH) small chain: NDS46_16980.
* D-Erythrose 4-phosphate + Glycerone phosphate <=> Sedoheptulose 1,7-bisphosphate. Sedoheptulose 1,7-bisphosphate <=> Glycerone phosphate + D-Erythrose 4-phosphate (R01829, EC 4.1.2.13). Catalysed by fructose-bisphosphate aldolase, class I: NDS46_08490; fructose-bisphosphate aldolase, class II: fba.
* trans-Anhydromevalonate 5-phosphate <=> Isopentenyl phosphate. trans-Anhydromevalonate 5-phosphate <=> Isopentenyl phosphate + CO2 (R12895, EC 4.1.1.126). Catalysed by flavin prenyltransferase: NDS46_17840.
* 5-Oxopentanoate <=> Glutarate. 5-Oxopentanoate + NAD+ + H2O <=> Glutarate + NADH + H+ (R02401, EC 1.2.1.20). Catalysed by succinate-semialdehyde dehydrogenase / glutarate-semialdehyde dehydrogenase: NDS46_05010.
* Chorismate <=> Isochorismate (R01717, EC 5.4.4.2). Catalysed by isochorismate synthase: dhbC (NDS46_04690).
* L-Lysine <=> D-Lysine (R00460, EC 5.1.1.10). Catalysed by amino-acid racemase: NDS46_14380.
* 2-Phosphoglycolate <=> Glycolate. 2-Phosphoglycolate + H2O <=> Glycolate + Orthophosphate (R01334, EC 3.1.3.18). Catalysed by phosphoglycolate phosphatase: NDS46_27045.
* Glycolate + Oxygen <=> Glyoxylate + Hydrogen peroxide (R00475, EC 1.1.3.15). Catalysed by glycolate dehydrogenase FAD-linked subunit: NDS46_10490; glycolate dehydrogenase iron-sulfur subunit: NDS46_10495.
* Uridine <=> alpha-D-Ribose 1-phosphate. Uridine + Orthophosphate <=> Uracil + alpha-D-Ribose 1-phosphate (R01876, EC 2.4.2.2). Catalysed by pyrimidine-nucleoside phosphorylase: NDS46_04540, NDS46_18160.
* D-Ribulose 1-phosphate <=> Glycerone phosphate. D-Ribulose 1-phosphate <=> Glycerone phosphate + Glycolaldehyde (R12696, EC 4.1.2.17). Catalysed by L-fuculose-phosphate aldolase: NDS46_05325.
* Sulfur-carrier protein <=> Adenylyl-[sulfur-carrier protein]. Sulfur-carrier protein + ATP <=> Adenylyl-[sulfur-carrier protein] + Diphosphate (R07459, EC 2.7.7.73). Catalysed by sulfur carrier protein ThiS adenylyltransferase: NDS46_16690.
* Adenylyl-[sulfur-carrier protein] <=> Thiocarboxy-[sulfur-carrier protein]. [Enzyme]-S-sulfanylcysteine + Adenylyl-[sulfur-carrier protein] + Reduced acceptor <=> AMP + Thiocarboxy-[sulfur-carrier protein] + [Enzyme]-cysteine + Acceptor (R07461, EC 2.8.1.4). Catalysed by tRNA uracil 4-sulfurtransferase: thiI (NDS46_09320).
* 4-Amino-5-hydroxymethyl-2-methylpyrimidine diphosphate + 2-(2-Carboxy-4-methylthiazol-5-yl)ethyl phosphate <=> Thiamin monophosphate. 4-Amino-5-hydroxymethyl-2-methylpyrimidine diphosphate + 2-(2-Carboxy-4-methylthiazol-5-yl)ethyl phosphate <=> Thiamin monophosphate + Diphosphate + CO2 (R10712, EC 2.5.1.3). Catalysed by thiamine-phosphate pyrophosphorylase: thiE.
* Demethylmenaquinol <=> Menaquinol. Demethylmenaquinol + S-Adenosyl-L-methionine <=> Menaquinol + S-Adenosyl-L-homocysteine (R09736, EC 2.1.1.163). Catalysed by demethylmenaquinone methyltransferase / 2-methoxy-6-polyprenyl-1,4-benzoquinol methylase: NDS46_17850.
* 4-Hydroxybenzoate + all-trans-Polyprenyl diphosphate <=> 4-Hydroxy-3-polyprenylbenzoate. all-trans-Polyprenyl diphosphate + 4-Hydroxybenzoate <=> 4-Hydroxy-3-polyprenylbenzoate + Diphosphate (R05000, EC 2.5.1.39). Catalysed by 4-hydroxybenzoate polyprenyltransferase: ubiA (NDS46_17845), ubiA (NDS46_28100).
* 4-Hydroxy-3-polyprenylbenzoate <=> 2-Polyprenylphenol. 2-Polyprenylphenol + CO2 <=> 4-Hydroxy-3-polyprenylbenzoate (R04985, EC 4.1.1.98). Catalysed by flavin prenyltransferase: NDS46_17840.
* 2-Methoxy-6-all-trans-polyprenyl-1,4-benzoquinol <=> 5-Methoxy-2-methyl-3-(all-trans-polyprenyl)benzene-1,4-diol. S-Adenosyl-L-methionine + 2-Methoxy-6-all-trans-polyprenyl-1,4-benzoquinol <=> S-Adenosyl-L-homocysteine + 5-Methoxy-2-methyl-3-(all-trans-polyprenyl)benzene-1,4-diol (R09737, EC 2.1.1.201). Catalysed by demethylmenaquinone methyltransferase / 2-methoxy-6-polyprenyl-1,4-benzoquinol methylase: NDS46_17850.
* UDP-glucose <=> UDP-glucuronate. UDP-glucose + H2O + 2 NAD+ <=> UDP-glucuronate + 2 NADH + 2 H+ (R00286, EC 1.1.1.22). Catalysed by UDPglucose 6-dehydrogenase: NDS46_19855.
* Xylitol <=> D-Xylulose. Xylitol + NAD+ <=> D-Xylulose + NADH + H+ (R01896, EC 1.1.1.14). Catalysed by L-iditol 2-dehydrogenase: NDS46_03220.
* Anthraniloyl-CoA <=> 2-Methylquinolin-4-ol. Anthraniloyl-CoA + 2 Malonyl-CoA <=> 2-Methylquinolin-4-ol + 3 CO2 + 3 CoA (R12049, EC 2.3.1.-). Catalysed by acyl carrier protein: acpP (NDS46_10430).
* Indoleglycerol phosphate <=> Indole. Indoleglycerol phosphate <=> Indole + D-Glyceraldehyde 3-phosphate (R02340, EC 4.2.1.20). Catalysed by tryptophan synthase alpha chain: trpA; tryptophan synthase beta chain: trpB.
* Acetate <=> Acetyl-CoA. ATP + Acetate + CoA <=> AMP + Diphosphate + Acetyl-CoA (R00235, EC 6.2.1.1). Catalysed by acetyl-CoA synthetase: acsA (NDS46_09800).
* 5,10-Methylenetetrahydrofolate <=> 5-Methyltetrahydrofolate. 5-Methyltetrahydrofolate + NAD+ <=> 5,10-Methylenetetrahydrofolate + NADH + H+ (R07168, EC 1.5.1.54). Catalysed by methionine synthase / methylenetetrahydrofolate reductase (NADH): NDS46_09930.
* 2-Oxo-3-hydroxy-4-phosphobutanoate <=> O-Phospho-4-hydroxy-L-threonine. O-Phospho-4-hydroxy-L-threonine + 2-Oxoglutarate <=> 2-Oxo-3-hydroxy-4-phosphobutanoate + L-Glutamate (R05085, EC 2.6.1.52). Catalysed by phosphoserine aminotransferase: serC.
* L-4-Hydroxyphenylglycine + L-Arginine + L-Serine <=> Nocardicin G. 5 ATP + 3 L-4-Hydroxyphenylglycine + L-Arginine + L-Serine + H2O <=> 5 AMP + 5 Diphosphate + Nocardicin G + L-4-Hydroxyphenylglycyl-L-arginine (R10880). Catalysed by MbtH protein: NDS46_04710.
* Phosphoenolpyruvate <=> 3-Phosphonopyruvate (R00661, EC 5.4.2.9). Catalysed by phosphoenolpyruvate phosphomutase: aepX (NDS46_01335).
* 3-Phosphonopyruvate <=> Phosphonoacetaldehyde. 3-Phosphonopyruvate <=> Phosphonoacetaldehyde + CO2 (R04053, EC 4.1.1.82). Catalysed by phosphonopyruvate decarboxylase: aepY (NDS46_01340).
* Thiamin monophosphate <=> Thiamine. Thiamin monophosphate + H2O <=> Thiamine + Orthophosphate (R02135, EC 3.1.3.1, 3.1.3.100). Catalysed by alkaline phosphatase: NDS46_10270, NDS46_16410; ribosome biogenesis GTPase / thiamine phosphate phosphatase: rsgA (NDS46_09995), rsgA (NDS46_25215).
* Thiamine <=> Thiamin diphosphate. ATP + Thiamine <=> AMP + Thiamin diphosphate (R00619, EC 2.7.6.2). Catalysed by thiamine pyrophosphokinase: NDS46_17050.
* UDP-N-acetyl-alpha-D-glucosamine <=> UDP-2-acetamido-2,6-dideoxy-beta-L-arabino-hexos-4-ulose. UDP-N-acetyl-alpha-D-glucosamine <=> UDP-2-acetamido-2,6-dideoxy-beta-L-arabino-hexos-4-ulose + H2O (R09697, EC 4.2.1.115). Catalysed by UDP-N-acetylglucosamine 4,6-dehydratase: NDS46_14480.
* UDP-N-acetyl-alpha-D-glucosamine <=> UDP-2-acetamido-4-dehydro-2,6-dideoxyglucose. UDP-N-acetyl-alpha-D-glucosamine <=> UDP-2-acetamido-4-dehydro-2,6-dideoxyglucose + H2O (R10266, EC 4.2.1.135). Catalysed by UDP-N-acetylglucosamine 4,6-dehydratase: NDS46_01925.
* 2-trans,6-trans-Farnesal <=> Farnesoic acid. 2-trans,6-trans-Farnesal + NAD+ + H2O <=> Farnesoic acid + NADH + H+ (R08146, EC 1.2.1.3). Catalysed by aldehyde dehydrogenase (NAD+): NDS46_06965, NDS46_13855.
* Amylose <=> Starch (R02110, EC 2.4.1.18). Catalysed by 1,4-alpha-glucan branching enzyme: NDS46_22730.
* L-Threonine <=> 2-Oxobutanoate. L-Threonine <=> 2-Oxobutanoate + Ammonia (R00996, EC 4.3.1.19). Catalysed by threonine dehydratase: ilvA (NDS46_27965).
* (Gal)1 (GlcNAc)2 (S)1 <=> (Gal)1 (GlcNAc)1 (S)1. G13074 + H2O <=> G01391 + N-Acetyl-D-glucosamine (R07809, EC 3.2.1.52). Catalysed by hexosaminidase: NDS46_22075.
* (Gal)1 (GlcNAc)2 (S)2 <=> (Gal)1 (GlcNAc)1 (S)1. G13073 + H2O <=> G01391 + N-Acetyl-D-glucosamine 6-sulfate (R07810, EC 3.2.1.52). Catalysed by hexosaminidase: NDS46_22075.
* S-Adenosyl-L-homocysteine <=> S-Ribosyl-L-homocysteine. S-Adenosyl-L-homocysteine + H2O <=> S-Ribosyl-L-homocysteine + Adenine (R00194, EC 3.2.2.9). Catalysed by adenosylhomocysteine nucleosidase: NDS46_09785.
* 7,8-Dihydroneopterin 3'-triphosphate <=> 6-Pyruvoyltetrahydropterin. 7,8-Dihydroneopterin 3'-triphosphate <=> 6-Pyruvoyltetrahydropterin + Triphosphate (R04286, EC 4.2.3.12). Catalysed by 6-pyruvoyltetrahydropterin/6-carboxytetrahydropterin synthase: queD.
* Ammonia <=> L-Glutamine. ATP + L-Glutamate + Ammonia <=> ADP + Orthophosphate + L-Glutamine (R00253, EC 6.3.1.2). Catalysed by glutamine synthetase: glnA (NDS46_17245), glnA (NDS46_22105).
* L-Arginine <=> L-Ornithine + Urea. L-Arginine + H2O <=> L-Ornithine + Urea (R00551, EC 3.5.3.1). Catalysed by arginase: rocF (NDS46_24350).
* 3-(4-Hydroxyphenyl)pyruvate <=> Homogentisate. 3-(4-Hydroxyphenyl)pyruvate + Oxygen <=> Homogentisate + CO2 (R02521, EC 1.13.11.27). Catalysed by 4-hydroxyphenylpyruvate dioxygenase: hppD (NDS46_13770).
* Homogentisate <=> 4-Maleylacetoacetate. Homogentisate + Oxygen <=> 4-Maleylacetoacetate (R02519, EC 1.13.11.5). Catalysed by homogentisate 1,2-dioxygenase: NDS46_13785.
* 3-Oxopropanoate <=> Acetyl-CoA. 3-Oxopropanoate + CoA + NAD+ <=> Acetyl-CoA + CO2 + NADH + H+ (R00705, EC 1.2.1.18, 1.2.1.27). Catalysed by malonate-semialdehyde dehydrogenase (acetylating) / methylmalonate-semialdehyde dehydrogenase: NDS46_04010.
* 3-Oxopropanoate <=> Acetyl-CoA. 3-Oxopropanoate + CoA + NADP+ <=> Acetyl-CoA + CO2 + NADPH + H+ (R00706, EC 1.2.1.18). Catalysed by malonate-semialdehyde dehydrogenase (acetylating) / methylmalonate-semialdehyde dehydrogenase: NDS46_04010.
* O-Phospho-L-homoserine <=> L-Threonine. O-Phospho-L-homoserine + H2O <=> L-Threonine + Orthophosphate (R01466, EC 4.2.3.1). Catalysed by threonine synthase: thrC (NDS46_07685).
* Ascorbate <=> L-Ascorbate 6-phosphate. Protein N(pi)-phospho-L-histidine + Ascorbate <=> Protein histidine + L-Ascorbate 6-phosphate (R07671, EC 2.7.1.194). Catalysed by ascorbate PTS system EIIA or EIIAB component: NDS46_25500; ascorbate PTS system EIIB component: NDS46_25505.
* L-Ribulose 5-phosphate <=> D-Xylulose 5-phosphate (R05850, EC 5.1.3.4). Catalysed by L-ribulose-5-phosphate 4-epimerase: araD (NDS46_02160).
* D-Altronate <=> 2-Dehydro-3-deoxy-D-gluconate. D-Altronate <=> 2-Dehydro-3-deoxy-D-gluconate + H2O (R01540, EC 4.2.1.7). Catalysed by altronate dehydratase small subunit: NDS46_18950; altronate dehydratase large subunit: NDS46_18945.
* L-Serine <=> Pyruvate. L-Serine <=> Pyruvate + Ammonia (R00220, EC 4.3.1.17, 4.3.1.19). Catalysed by L-serine dehydratase: sdaAA (NDS46_08145), sdaAB (NDS46_08150), sdaAB (NDS46_20630), sdaAA (NDS46_20635), sdaAA (NDS46_27780), sdaAB (NDS46_27785); threonine dehydratase: ilvA.
* 3-Aminopropanal <=> beta-Alanine. 3-Aminopropanal + NAD+ + H2O <=> beta-Alanine + NADH + H+ (R00904, EC 1.2.1.3). Catalysed by aldehyde dehydrogenase (NAD+): NDS46_06965, NDS46_13855.
* 8-Amino-7-(carboxyamino)nonanoate <=> Dethiobiotin. 8-Amino-7-(carboxyamino)nonanoate + ATP <=> Dethiobiotin + ADP + Orthophosphate (R12934, EC 6.3.3.3). Catalysed by dethiobiotin synthetase: bioD.
* UDP-N-acetyl-alpha-D-glucosamine <=> UDP-N-acetyl-2-amino-2-deoxy-D-glucuronate. UDP-N-acetyl-alpha-D-glucosamine + 2 NAD+ + H2O <=> UDP-N-acetyl-2-amino-2-deoxy-D-glucuronate + 2 NADH + 2 H+ (R00421, EC 1.1.1.136). Catalysed by UDP-N-acetyl-D-glucosamine dehydrogenase: NDS46_03070.
* Decaprenol phosphate + UDP-N-acetyl-D-glucosamine <=> GlcNAc-pyrophosphoryldecaprenol. UDP-N-acetyl-D-glucosamine + Decaprenol phosphate <=> UMP + GlcNAc-pyrophosphoryldecaprenol (R12075, EC 2.7.8.35). Catalysed by UDP-GlcNAc:undecaprenyl-phosphate/decaprenyl-phosphate GlcNAc-1-phosphate transferase: NDS46_27480.
* GDP-4-dehydro-6-deoxy-D-mannose <=> GDP-4-amino-4,6-dideoxy-alpha-D-mannose. GDP-4-amino-4,6-dideoxy-alpha-D-mannose + 2-Oxoglutarate <=> GDP-4-dehydro-6-deoxy-D-mannose + L-Glutamate (R10460, EC 2.6.1.102). Catalysed by perosamine synthetase: NDS46_22785.
* S-Adenosyl-L-homocysteine <=> L-Homocysteine. S-Adenosyl-L-homocysteine + H2O <=> Adenosine + L-Homocysteine (R00192, EC 3.13.2.1). Catalysed by adenosylhomocysteinase: NDS46_09410.
* 1D-myo-Inositol 3-phosphate <=> myo-Inositol. 1D-myo-Inositol 3-phosphate + H2O <=> myo-Inositol + Orthophosphate (R01187, EC 3.1.3.25). Catalysed by myo-inositol-1(or 4)-monophosphatase: NDS46_03100, NDS46_11595.
* N4-Acetylaminobutanal <=> 4-Acetamidobutanoate. N4-Acetylaminobutanal + NAD+ + H2O <=> 4-Acetamidobutanoate + NADH + H+ (R05050, EC 1.2.1.3). Catalysed by aldehyde dehydrogenase (NAD+): NDS46_06965, NDS46_13855.
* 1-Acyl-sn-glycerol 3-phosphate <=> Phosphatidate. Phosphatidate + CoA <=> 1-Acyl-sn-glycerol 3-phosphate + Acyl-CoA (R02241, EC 2.3.1.51). Catalysed by 1-acyl-sn-glycerol-3-phosphate acyltransferase: NDS46_17940.
* 2,5-Dioxopentanoate <=> 2-Oxoglutarate. 2,5-Dioxopentanoate + NADP+ + H2O <=> 2-Oxoglutarate + NADPH + H+ (R00264, EC 1.2.1.3). Catalysed by aldehyde dehydrogenase (NAD+): NDS46_06965, NDS46_13855.
* 1,6-Anhydro-N-acetyl-beta-muramate <=> N-Acetylmuramic acid 6-phosphate. ATP + 1,6-Anhydro-N-acetyl-beta-muramate + H2O <=> ADP + N-Acetylmuramic acid 6-phosphate (R12755, EC 2.7.1.170). Catalysed by anhydro-N-acetylmuramic acid kinase: NDS46_05820.
* Succinate semialdehyde <=> Succinate. Succinate semialdehyde + NAD+ + H2O <=> Succinate + NADH + H+ (R00713, EC 1.2.1.16). Catalysed by succinate-semialdehyde dehydrogenase / glutarate-semialdehyde dehydrogenase: NDS46_05010.
* Succinate semialdehyde <=> Succinate. Succinate semialdehyde + NADP+ + H2O <=> Succinate + NADPH + H+ (R00714, EC 1.2.1.16, 1.2.1.79). Catalysed by succinate-semialdehyde dehydrogenase / glutarate-semialdehyde dehydrogenase: NDS46_05010.
* L-Ornithine <=> D-Ornithine (R00672, EC 5.1.1.10). Catalysed by amino-acid racemase: NDS46_14380.
* Dihydrolipoylprotein <=> Enzyme N6-(dihydrolipoyl)lysine. Dihydrolipoylprotein + Lipoyl-carrier protein E2 <=> Glycine cleavage system H + Enzyme N6-(dihydrolipoyl)lysine (R12432, EC 2.3.1.204). Catalysed by lipoyl-[GcvH]:protein N-lipoyltransferase: NDS46_18650.
* L-Arogenate <=> L-Phenylalanine. L-Arogenate <=> L-Phenylalanine + H2O + CO2 (R00691, EC 4.2.1.51). Catalysed by prephenate dehydratase: pheA.
* L-Glutamate 5-semialdehyde <=> L-Glutamate. L-Glutamate 5-semialdehyde + NADP+ + H2O <=> L-Glutamate + NADPH + H+ (R13148, EC 1.2.1.88). Catalysed by 1-pyrroline-5-carboxylate dehydrogenase: pruA (NDS46_19470).
* Nitrate <=> Nitrite. Nitrate + Hydroquinone <=> Nitrite + Quinone + H2O (R09497, EC 1.7.5.1). Catalysed by nitrate reductase / nitrite oxidoreductase, alpha subunit: NDS46_16715; nitrate reductase / nitrite oxidoreductase, beta subunit: narH; nitrate reductase gamma subunit: narI.
* D-Glucose 1-phosphate <=> D-Glucose 6-phosphate (R08639, EC 5.4.2.2). Catalysed by phosphoglucomutase: NDS46_02260.
* UDP-N-acetyl-alpha-D-glucosamine <=> UDP-N-acetyl-D-mannosamine (R00420, EC 5.1.3.14). Catalysed by UDP-N-acetylglucosamine 2-epimerase (non-hydrolysing): wecB (NDS46_27675).
* Hexadecanoic acid <=> Palmitoyl-CoA. ATP + Hexadecanoic acid + CoA <=> AMP + Palmitoyl-CoA + Diphosphate (R01280, EC 6.2.1.3). Catalysed by long-chain-fatty-acid---CoA ligase: NDS46_05140, NDS46_11140.
* Ubiquinone + NADH + H+ => Ubiquinol + NAD+. Ubiquinone + NADH + H+ + 4 H+ <=> Ubiquinol + NAD+ + 4 H+ (R11945, EC 7.1.1.2). Catalysed by NADH-quinone oxidoreductase subunit A: NDS46_27620; NADH-quinone oxidoreductase subunit B: NDS46_27615; NADH-quinone oxidoreductase subunit D: NDS46_27605; NADH-quinone oxidoreductase subunit H: nuoH (NDS46_27600); NADH-quinone oxidoreductase subunit I: nuoI (NDS46_27595); NADH-quinone oxidoreductase subunit J: NDS46_27590; NADH-quinone oxidoreductase subunit K: nuoK (NDS46_27585); NADH-quinone oxidoreductase subunit L: nuoL (NDS46_27580); NADH-quinone oxidoreductase subunit M: NDS46_27575; NADH-quinone oxidoreductase subunit N: NDS46_27570.
* D-Ribose 5-phosphate <=> 5-Phospho-alpha-D-ribose 1-diphosphate. ATP + D-Ribose 5-phosphate <=> AMP + 5-Phospho-alpha-D-ribose 1-diphosphate (R01049, EC 2.7.6.1). Catalysed by ribose-phosphate pyrophosphokinase: NDS46_00190.
* D-Ribose 5-phosphate + D-Glyceraldehyde 3-phosphate + L-Glutamine <=> Pyridoxal phosphate. D-Ribose 5-phosphate + D-Glyceraldehyde 3-phosphate + L-Glutamine <=> Pyridoxal phosphate + L-Glutamate + 3 H2O + Orthophosphate (R10089, EC 4.3.3.6). Catalysed by pyridoxal 5'-phosphate synthase pdxS subunit: pdxS (NDS46_00435); pyridoxal 5'-phosphate synthase pdxT subunit: pdxT (NDS46_00440).
* 2-Oxoadipate <=> Glutaryl-CoA. 2-Oxoadipate + CoA + NAD+ <=> Glutaryl-CoA + CO2 + NADH + H+ (R01933, EC 1.2.1.-). Catalysed by dihydrolipoyl dehydrogenase: lpdA; 2-oxoglutarate dehydrogenase E2 component (dihydrolipoamide succinyltransferase): odhB.
* Malonyl-[acyl-carrier protein] + Hexadecanoyl-[acp] <=> 3-Oxostearoyl-[acp]. Hexadecanoyl-[acp] + Malonyl-[acyl-carrier protein] <=> 3-Oxostearoyl-[acp] + Acyl-carrier protein + CO2 (R07762, EC 2.3.1.179). Catalysed by 3-oxoacyl-[acyl-carrier-protein] synthase II: fabF.
* 3-Oxostearoyl-[acp] <=> (3R)-3-Hydroxyoctadecanoyl-[acyl-carrier protein]. 3-Oxostearoyl-[acp] + NADPH + H+ <=> (3R)-3-Hydroxyoctadecanoyl-[acyl-carrier protein] + NADP+ (R07763, EC 1.1.1.100). Catalysed by 3-oxoacyl-[acyl-carrier protein] reductase: fabG, NDS46_06630, NDS46_11035, NDS46_14360, NDS46_18940, NDS46_25405.
* (3R)-3-Hydroxyoctadecanoyl-[acyl-carrier protein] <=> (2E)-Octadecenoyl-[acp]. (3R)-3-Hydroxyoctadecanoyl-[acyl-carrier protein] <=> (2E)-Octadecenoyl-[acp] + H2O (R07764, EC 2.3.1.-, 4.2.1.-). Catalysed by 3-hydroxyacyl-[acyl-carrier-protein] dehydratase: NDS46_11665, fabZ.
* (2E)-Octadecenoyl-[acp] <=> Octadecanoyl-[acyl-carrier protein]. (2E)-Octadecenoyl-[acp] + NADH + H+ <=> Octadecanoyl-[acyl-carrier protein] + NAD+ (R07765, EC 1.3.1.9). Catalysed by enoyl-[acyl-carrier protein] reductase I: fabI.
* Octanoic acid <=> [Lipoyl-carrier protein E2]-N6-octanoyl-L-lysine. ATP + Octanoic acid + Lipoyl-carrier protein E2 <=> [Lipoyl-carrier protein E2]-N6-octanoyl-L-lysine + AMP + Diphosphate (R12429, EC 6.3.1.20). Catalysed by lipoate---protein ligase: NDS46_24000.
